Amino sugar and nucleotide sugar metabolism - Synechococcus sp. PCC 6312
KEGG pathway syne00520
Organism: Synechococcus sp. PCC 6312 (Prokaryotes > Bacteria > Cyanobacteriota > Synechococcus)
Genes are placed on KEGG's reference pathway by orthology. The organism may not use every step.
Class: Metabolism > Glycan biosynthesis and metabolism

[UDP-MurNAc biosynthesis, Fru-6P => UDP-MurNAc (module M00995, complete in this genome)]
Step 1: D-Fructose 6-phosphate => D-Glucosamine 6-phosphate. L-Glutamine + D-Fructose 6-phosphate <=> L-Glutamate + D-Glucosamine 6-phosphate (R00768, EC 2.6.1.16). Catalysed by glutamine---fructose-6-phosphate transaminase (isomerizing): Syn6312_2529.
Step 2: D-Glucosamine 6-phosphate <=> alpha-D-Glucosamine 1-phosphate. alpha-D-Glucosamine 1-phosphate <=> D-Glucosamine 6-phosphate (R02060, EC 5.4.2.10). Catalysed by phosphoglucosamine mutase: Syn6312_1276.
Step 3: alpha-D-Glucosamine 1-phosphate => N-Acetyl-alpha-D-glucosamine 1-phosphate. Acetyl-CoA + alpha-D-Glucosamine 1-phosphate <=> CoA + N-Acetyl-alpha-D-glucosamine 1-phosphate (R05332, EC 2.3.1.157). Catalysed by bifunctional UDP-N-acetylglucosamine pyrophosphorylase / glucosamine-1-phosphate N-acetyltransferase: Syn6312_2212.
Step 4: N-Acetyl-alpha-D-glucosamine 1-phosphate => UDP-N-acetyl-alpha-D-glucosamine. UTP + N-Acetyl-alpha-D-glucosamine 1-phosphate <=> Diphosphate + UDP-N-acetyl-alpha-D-glucosamine (R00416, EC 2.7.7.23). Catalysed by bifunctional UDP-N-acetylglucosamine pyrophosphorylase / glucosamine-1-phosphate N-acetyltransferase: Syn6312_2212.
Step 5: UDP-N-acetyl-alpha-D-glucosamine => UDP-N-acetyl-3-(1-carboxyvinyl)-D-glucosamine. Phosphoenolpyruvate + UDP-N-acetyl-alpha-D-glucosamine <=> UDP-N-acetyl-3-(1-carboxyvinyl)-D-glucosamine + Orthophosphate (R00660, EC 2.5.1.7). Catalysed by UDP-N-acetylglucosamine 1-carboxyvinyltransferase: Syn6312_2515.
Step 6: UDP-N-acetyl-3-(1-carboxyvinyl)-D-glucosamine => UDP-N-acetylmuramate. UDP-N-acetylmuramate + NAD+ <=> UDP-N-acetyl-3-(1-carboxyvinyl)-D-glucosamine + NADH + H+ (R03191, EC 1.3.1.98). Catalysed by UDP-N-acetylmuramate dehydrogenase: Syn6312_2001. Alternatively: UDP-N-acetylmuramate + NADP+ <=> UDP-N-acetyl-3-(1-carboxyvinyl)-D-glucosamine + NADPH + H+ (R03192, EC 1.3.1.98). Catalysed by UDP-N-acetylmuramate dehydrogenase: Syn6312_2001.

[GDP-Man biosynthesis, Fru-6P => GDP-Man (module M01000, complete in this genome)]
Step 1: D-Fructose 6-phosphate <=> D-Mannose 6-phosphate. D-Mannose 6-phosphate <=> D-Fructose 6-phosphate (R00772, EC 5.3.1.8). Catalysed by mannose-6-phosphate isomerase: Syn6312_3634.
Step 2: D-Mannose 6-phosphate <=> D-Mannose 1-phosphate (R01818, EC 5.4.2.8). Catalysed by mannose-1-phosphate guanylyltransferase / phosphomannomutase: Syn6312_2522.
Step 3: D-Mannose 1-phosphate <=> GDP-mannose. GTP + D-Mannose 1-phosphate <=> Diphosphate + GDP-mannose (R00885, EC 2.7.7.13). Catalysed by mannose-1-phosphate guanylyltransferase: Syn6312_0318, Syn6312_1645; mannose-1-phosphate guanylyltransferase / phosphomannomutase: Syn6312_2522.

[UDP-Glc biosynthesis, Glc => UDP-Glc (module M00549, complete in this genome)]
Step 1: alpha-D-Glucose => alpha-D-Glucose 6-phosphate. ATP + alpha-D-Glucose <=> ADP + alpha-D-Glucose 6-phosphate (R01786, EC 2.7.1.2). Catalysed by glucokinase: Syn6312_3318.
Step 2: alpha-D-Glucose 6-phosphate <=> D-Glucose 1-phosphate. D-Glucose 1-phosphate <=> alpha-D-Glucose 6-phosphate (R00959, EC 5.4.2.2). Catalysed by phosphoglucomutase: Syn6312_2236.
Step 3: D-Glucose 1-phosphate <=> UDP-glucose. Reaction R00289. No gene is listed for this step.

[UDP-Xyl/L-Ara biosynthesis, UDP-Glc => UDP-Xyl => UDP-L-Ala (module M00997, partly present)]
Step 1: UDP-glucose => UDP-glucuronate. UDP-glucose + H2O + 2 NAD+ <=> UDP-glucuronate + 2 NADH + 2 H+ (R00286, EC 1.1.1.22). Catalysed by UDPglucose 6-dehydrogenase: Syn6312_3752.
Step 2: UDP-glucuronate => UDP-D-xylose. UDP-glucuronate <=> UDP-D-xylose + CO2 (R01384, EC 4.1.1.35). Catalysed by UDP-glucuronate decarboxylase: Syn6312_0504.
Step 3: UDP-D-xylose <=> UDP-L-arabinose. Reaction R01473. No gene is listed for this step.

[Further reactions]
  1,6-Anhydro-N-acetyl-beta-muramate => N-Acetylmuramic acid 6-phosphate. ATP + 1,6-Anhydro-N-acetyl-beta-muramate + H2O <=> ADP + N-Acetylmuramic acid 6-phosphate (R12755, EC 2.7.1.170). Catalysed by anhydro-N-acetylmuramic acid kinase: Syn6312_2332.
  UDP-glucose <=> UDP-alpha-D-galactose (R00291, EC 5.1.3.2). Catalysed by UDP-glucose 4-epimerase: Syn6312_0731.
  UDP-N-acetyl-alpha-D-glucosamine <=> UDP-N-acetyl-D-mannosamine (R00420, EC 5.1.3.14). Catalysed by UDP-N-acetylglucosamine 2-epimerase (non-hydrolysing): Syn6312_1039.
  N-Acetyl-D-mannosamine 6-phosphate <=> N-Acetyl-D-glucosamine 6-phosphate. N-Acetyl-D-glucosamine 6-phosphate <=> N-Acetyl-D-mannosamine 6-phosphate (R02087, EC 5.1.3.9). Catalysed by N-acylglucosamine-6-phosphate 2-epimerase: Syn6312_0161.
  N-Acetyl-D-glucosamine 6-phosphate => D-Glucosamine 6-phosphate. N-Acetyl-D-glucosamine 6-phosphate + H2O <=> D-Glucosamine 6-phosphate + Acetate (R02059, EC 3.5.1.25). Catalysed by N-acetylglucosamine-6-phosphate deacetylase: Syn6312_2551.
  N-Acetylmuramic acid 6-phosphate <=> N-Acetyl-D-glucosamine 6-phosphate. (R)-Lactate + N-Acetyl-D-glucosamine 6-phosphate <=> N-Acetylmuramic acid 6-phosphate + H2O (R08555, EC 4.2.1.126). Catalysed by N-acetylmuramic acid 6-phosphate etherase: Syn6312_3052.
  alpha-D-Glucose 6-phosphate <=> beta-D-Fructose 6-phosphate (R02740, EC 5.3.1.9). Catalysed by glucose-6-phosphate isomerase: Syn6312_0183.
  alpha-D-Glucose 6-phosphate <=> D-Fructose 6-phosphate (R13199, EC 5.3.1.9). Catalysed by glucose-6-phosphate isomerase: Syn6312_0183.
  D-Glucose 1-phosphate <=> ADP-glucose. ATP + D-Glucose 1-phosphate <=> Diphosphate + ADP-glucose (R00948, EC 2.7.7.27). Catalysed by glucose-1-phosphate adenylyltransferase: Syn6312_1597.
  D-Glucose 1-phosphate <=> CDP-glucose. CTP + D-Glucose 1-phosphate <=> Diphosphate + CDP-glucose (R00956, EC 2.7.7.33). Catalysed by glucose-1-phosphate cytidylyltransferase: Syn6312_0753.
  D-Glucose 1-phosphate => dTDP-glucose. dTTP + D-Glucose 1-phosphate <=> Diphosphate + dTDP-glucose (R02328, EC 2.7.7.24). Catalysed by glucose-1-phosphate thymidylyltransferase: Syn6312_0512.
  UDP-glucose => UDP-6-sulfoquinovose. UDP-glucose + Sulfite <=> UDP-6-sulfoquinovose + H2O (R05775, EC 3.13.1.1). Catalysed by UDP-sulfoquinovose synthase: Syn6312_1943.
  D-Fructose => D-Fructose 6-phosphate. ATP + D-Fructose <=> ADP + D-Fructose 6-phosphate (R00760, EC 2.7.1.4). Catalysed by fructokinase: Syn6312_0619, Syn6312_2814.

[Compounds on the reference map, across all species]
UDP-glucose; D-Glucose; UDP-N-acetyl-alpha-D-glucosamine; UDP-alpha-D-galactose; D-Fructose 6-phosphate; D-Fructose; GDP-mannose; D-Glucose 1-phosphate; N-Acetyl-D-glucosamine; D-Mannose; UDP-glucuronate; D-Xylose; UDP-D-xylose; D-Glucuronate; UDP-N-acetyl-D-galactosamine; D-Arabinose; L-Arabinose; alpha-D-Glucose; D-Mannose 6-phosphate; GDP-L-fucose; D-Glucosamine; D-Galacturonate; D-Glucosamine 6-phosphate; N-Acetyl-D-glucosamine 6-phosphate; GDP-glucose; alpha-D-Galactose 1-phosphate; Chitin; ADP-glucose; CDP-glucose; UDP-D-galacturonate; D-Mannose 1-phosphate; N-Acetyl-D-mannosamine; alpha-D-Glucose 6-phosphate; Pectin; Chitosan; dTDP-glucose; UDP-L-arabinose; GDP-D-mannuronate; alpha-D-Galactose; L-Fucose; UDP-N-acetylmuramate; N-Acetyl-D-galactosamine; UDP-N-acetyl-D-mannosamine; UDP-apiose; Chitobiose; D-Galactosamine; GDP-L-galactose; 1,4-beta-D-Xylan; Arabinan; N-Acetylmuramate; L-Fucose 1-phosphate; UDP-alpha-D-galactofuranose; alpha-D-Xylose 1-phosphate; beta-L-Arabinose 1-phosphate; 1-Phospho-alpha-D-galacturonate; N-Acetyl-D-mannosamine 6-phosphate; N-Acetyl-alpha-D-glucosamine 1-phosphate; UDP-N-acetyl-3-(1-carboxyvinyl)-D-glucosamine; D-Glucuronate 1-phosphate; D-Glucosaminide; alpha-D-Glucosamine 1-phosphate; N-Acetyl-D-galactosamine 6-phosphate; D-Galactosamine 6-phosphate; UDP-6-sulfoquinovose; GDP-L-gulose; alpha-D-Arabinopyranose 1-phosphate; N-Acetylmuramic acid 6-phosphate; GDP-D-arabinopyranose; N-Acetyl-alpha-D-galactosamine 1-phosphate; UDP-L-arabinofuranose; 1,6-Anhydro-N-acetyl-beta-muramate; N-Acetylmuramic acid alpha-1-phosphate; alpha-D-Galactosamine 1-phosphate

[Modules complete in this genome]
  UDP-Glc biosynthesis, Glc => UDP-Glc (M00549)
  UDP-GlcNAc biosynthesis, prokaryotes, Fru-6P => UDP-GlcNAc (M00909)
  UDP-MurNAc biosynthesis, Fru-6P => UDP-MurNAc (M00995)
  GDP-Man biosynthesis, Fru-6P => GDP-Man (M01000)

[Related pathways]
  Glycolysis / Gluconeogenesis; Pentose and glucuronate interconversions; Fructose and mannose metabolism; Galactose metabolism; Starch and sucrose metabolism; Streptomycin biosynthesis; Polyketide sugar unit biosynthesis; Acarbose and validamycin biosynthesis; Lipopolysaccharide biosynthesis; Biosynthesis of various nucleotide sugars; Peptidoglycan biosynthesis
